Lipoic acid metabolism in Streptococcus gordonii str. Challis substr. CH1
Subsystem of Path2Models BMID000000141237, a genome-scale metabolic model of Streptococcus gordonii str. Challis substr. CH1. It holds 2 reactions and 1 gene.
The model assigns no subsystems; reactions are grouped by the KEGG pathway of their KEGG reaction, so a group may be only a fragment of its pathway. Arrows are two-way because the pipeline did not curate directions.

1. R07771 (MNXR60509_i), EC 2.7.7.63
   AMP + a [lipoyl-carrier protein] N6-lipoyl-L-lysine <=> lipoyl-AMP(1-) + apoprotein  (intracellular)
   Genes: SGO_1129
   KEGG R07771

2. ATP:lipoate adenylyltransferase (MNXR8719_i), EC 2.7.7.63
   H(+) + lipoate + ATP <=> diphosphate(3-) + lipoyl-AMP(1-)  (intracellular)
   Genes: SGO_1129
   KEGG R07770